Transport in an organism or community that the file does not name
Subsystem of ModelinRefCondition_dudp (SystemsBioinformatics/cbmpy), a genome-scale metabolic model of an organism or community that the file does not name. It holds 35 reactions.
The model file names no subsystems; reactions are grouped by the subsystem or pathway that their identifiers have in BiGG, VMH, KEGG or MetaCyc, so a group may be only a fragment of its pathway.

1. ETOHtpp
   Ethanol [periplasm] ⇌ Ethanol [cytosol]

2. D-fructose transport in via proton symport (periplasm) (FRUt3)
   H+ [periplasm] + D-Fructose [periplasm] → H+ [cytosol] + D-Fructose [cytosol]

3. sucrose ABC transporter (periplasm) (SUCRabcpp_syn)
   ATP [cytosol] + H2O [cytosol] + Sucrose [periplasm] → ADP [cytosol] + H+ [cytosol] + Phosphate [cytosol] + Sucrose [cytosol]

4. pyruvate transport via diffusion (periplasm to cytosol) (PYRtpp)
   H+ [periplasm] + Pyruvate [periplasm] ⇌ H+ [cytosol] + Pyruvate [cytosol]

5. spermidine transport in via proton symport (SPMDt2pp)
   H+ [periplasm] + Spermidine [periplasm] → H+ [cytosol] + Spermidine [cytosol]

6. alpha-ketoglutarate transport via diffusion (periplasm to cytosol) (AKGtpp)
   H+ [periplasm] + 2-Oxoglutarate [periplasm] ⇌ H+ [cytosol] + 2-Oxoglutarate [cytosol]

7. Cobalt (Co+2) ABC transporter (periplasm) (COBALT2abcpp_syn)
   ATP [cytosol] + H2O [cytosol] + Co2+ [periplasm] → ADP [cytosol] + H+ [cytosol] + Phosphate [cytosol] + Co2+ [cytosol]

8. ARGDH
   H2O [cytosol] + L-Arginine [cytosol] + Flavin adenine dinucleotide oxidized [cytosol] → Ammonium [cytosol] + 5-Guanidino-2-oxopentanoate [cytosol] + FADH2 [extracellular space]

9. Photon transport ext (PHOtex)
   Photon [extracellular space] ⇌ Photon [periplasm]

10. Photon transport pp (PHOtpp)
   Photon [periplasm] ⇌ Photon [cytosol]

11. Copper (Cu+2) ABC transporter (periplasm) (CU2abcpp_syn)
   ATP [cytosol] + H2O [cytosol] + Cu2+ [periplasm] → ADP [cytosol] + H+ [cytosol] + Phosphate [cytosol] + Cu2+ [cytosol]

12. Copper (Cu+2) ABC transporter (periplasm) (CU2abcu_syn), EC 3.6.3, 3.6.3.4
   ATP [cytosol] + H2O [cytosol] + Cu2+ [cytosol] → ADP [cytosol] + H+ [cytosol] + Phosphate [cytosol] + Cu2+ [thylakoid lumen]

13. Active co2 transporter facilitator (tilacoide) (NDH1_3u)
   3 H+ [cytosol] + H2O [cytosol] + Nicotinamide adenine dinucleotide phosphate - reduced [cytosol] + Plastoquinone [thylakoid lumen] + CO2 [periplasm] → Nicotinamide adenine dinucleotide phosphate [cytosol] + Bicarbonate [cytosol] + 3 H+ [thylakoid lumen] + Plastoquinol [thylakoid lumen]

14. succinate transport via diffusion (periplasm to cytosol) (SUCCtpp)
   H+ [periplasm] + Succinate [periplasm] ⇌ H+ [cytosol] + Succinate [cytosol]

15. SUCD2pp
   Plastoquinone [periplasm] + FADH2 [extracellular space] → Plastoquinol [periplasm] + Flavin adenine dinucleotide oxidized [cytosol]

16. glycine transport via ABC system (GLYabcpp)
   ATP [cytosol] + H2O [cytosol] + Glycine [periplasm] → ADP [cytosol] + H+ [cytosol] + Phosphate [cytosol] + Glycine [cytosol]

17. Glucosylglycerol transport via diffusion (extracellular to periplasm) (GLCGLYCtex)
   2-(beta-D-Glucosyl)-sn-glycerol [extracellular space] ⇌ 2-(beta-D-Glucosyl)-sn-glycerol [periplasm]

18. Glucosylglycerol ABC transporter (periplasm) (GLCGLYCabcpp_syn)
   ATP [cytosol] + H2O [cytosol] + 2-(beta-D-Glucosyl)-sn-glycerol [periplasm] → ADP [cytosol] + H+ [cytosol] + Phosphate [cytosol] + 2-(beta-D-Glucosyl)-sn-glycerol [cytosol]

19. pyruvate transport via diffusion (periplasm to cytosol) (CITtpp)
   H+ [periplasm] + Citrate [periplasm] ⇌ H+ [cytosol] + Citrate [cytosol]

20. SUCD2u
   Plastoquinone [thylakoid lumen] + FADH2 [extracellular space] → Plastoquinol [thylakoid lumen] + Flavin adenine dinucleotide oxidized [cytosol]

21. Ni (Ni+2) transport via diffusion (extracellular to periplasm) (Ni2tex)
   nickel [extracellular space] ⇌ nickel [periplasm]

22. Nickle (Ni+2) ABC transporter (periplasm) (NI2abcpp_syn)
   ATP [cytosol] + H2O [cytosol] + nickel [periplasm] → ADP [cytosol] + H+ [cytosol] + Phosphate [cytosol] + nickel [cytosol]

23. L-serine transport via ABC system (periplasm) (SERabcpp)
   ATP [cytosol] + H2O [cytosol] + L-Serine [periplasm] → ADP [cytosol] + H+ [cytosol] + Phosphate [cytosol] + L-Serine [cytosol]

24. NDH2_pp
   H+ [cytosol] + Nicotinamide adenine dinucleotide - reduced [cytosol] + Plastoquinone [periplasm] → Nicotinamide adenine dinucleotide [cytosol] + Plastoquinol [periplasm]

25. Malate transport via diffusion (periplasm to cytosol) (MALtpp)
   H+ [periplasm] + L-Malate [periplasm] ⇌ H+ [cytosol] + L-Malate [cytosol]

26. Potasium transport via diffusion (extracellular to periplasm) (Kex)
   potassium [extracellular space] ⇌ potassium [periplasm]

27. Potasium ireversible transport (periplasm) (Ktpp)
   H+ [periplasm] + potassium [periplasm] → H+ [cytosol] + potassium [cytosol]

28. TRAP system glutamate simport (periplasm) (GLUttrappp)
   H+ [periplasm] + L-Glutamate [periplasm] → H+ [cytosol] + L-Glutamate [cytosol]

29. fumarate transport via diffusion (periplasm to cytosol) (FUMtpp)
   H+ [periplasm] + Fumarate [periplasm] ⇌ H+ [cytosol] + Fumarate [cytosol]

30. Active co2 transporter facilitator (periplasm) (NDH1_4pp)
   3 H+ [cytosol] + H2O [cytosol] + Nicotinamide adenine dinucleotide phosphate - reduced [cytosol] + Plastoquinone [periplasm] + CO2 [periplasm] → Nicotinamide adenine dinucleotide phosphate [cytosol] + Bicarbonate [cytosol] + 3 H+ [periplasm] + Plastoquinol [periplasm]

31. O2 transport (diffusion), pp (O2tc)
   O2 [periplasm] ⇌ O2 [cytosol]

32. BiomassPept
   Peptidoglycan subunit of Synechocystis sp. PCC8603 [periplasm] + 0.83 ATP [cytosol] + 0.83 H2O [cytosol] → 0.83 ADP [cytosol] + 0.83 Phosphate [cytosol] + 0.83 H+ [cytosol] + Biomass Peptidoglycan [periplasm]

33. 23DBtex
   butane-2,3-diol [extracellular space] ⇌ butane-2,3-diol [periplasm]

34. 23DBtpp
   butane-2,3-diol [periplasm] ⇌ butane-2,3-diol [cytosol]

35. iron (III) transport via ABC system (FE3abc), EC 3.6.3.30
   ATP [cytosol] + H2O [cytosol] + Fe3+ [periplasm] → ADP [cytosol] + H+ [cytosol] + Phosphate [cytosol] + Fe3+ [cytosol]